Lysine Biosynthesis DAP Pathway in Helicobacter pylori 26695
Subsystem of Helicobacter_pylori_26695_SEED_model (yw595/SEED), a genome-scale metabolic model of Helicobacter pylori 26695. It holds 7 reactions and 7 genes.

- H2O + N-Succinyl-L-2,6-diaminopimelate <-> Succinate + LL-2,6-Diaminopimelate in the cytosol. N-Succinyl-LL-2,6-diaminoheptanedioate amidohydrolase (EC 3.5.1.18), encoded by peg.208.
- LL-2,6-Diaminopimelate <-> meso-2,6-Diaminopimelate in the cytosol. LL-2,6-Diaminoheptanedioate 2-epimerase (EC 5.1.1.7), encoded by peg.559.
- H+ + meso-2,6-Diaminopimelate -> CO2 + L-Lysine in the cytosol. meso-2,6-Diaminoheptanedioate carboxy-lyase (EC 4.1.1.20), encoded by peg.286.
- H2O + Succinyl-CoA + tetrahydrodipicolinate <-> CoA + N-Succinyl-L-2-amino-6-oxopimelate in the cytosol. Succinyl-CoA:2,3,4,5-tetrahydropyridine-2,6-dicarboxylate (EC 2.3.1.117), encoded by peg.618.
- 2-Oxoglutarate + N-Succinyl-L-2,6-diaminopimelate <-> L-Glutamate + N-Succinyl-L-2-amino-6-oxopimelate in the cytosol. N-Succinyl-L-2,6-diaminoheptanedioate:2-ocoglytarate (EC 2.6.1.17), encoded by peg.616.
- NADP + tetrahydrodipicolinate <-> NADPH + H+ + Dihydrodipicolinate in the cytosol. 2,3,4,5-Tetrahydrodipicolinate:NADP+ oxidoreductase (EC 1.3.1.26), encoded by peg.505.
- Pyruvate + L-Aspartate4-semialdehyde -> 2 H2O + H+ + Dihydrodipicolinate in the cytosol. L-Aspartate-4-semialdehyde hydro-lyase (adding pyruvate and (EC 4.2.1.52), encoded by peg.1000.

Genes: peg.208, peg.618, peg.505, peg.286, peg.616, peg.559, peg.1000